Path2Models BMID000000142135: Folate biosynthesis
Organism: Helicobacter pylori (strain 35A)
19 reactions and 11 genes.
The model assigns no subsystems; reactions are grouped by the KEGG pathway of their KEGG reaction, so a group may be only a fragment of its pathway. Arrows are two-way because the pipeline did not curate directions.

1. chorismate:L-glutamine aminotransferase, EC 2.6.1.85
   chorismate(2-) + L-glutamine zwitterion ⇌ 4-amino-4-deoxychorismate(1-) + L-glutamate  (intracellular)
   Genes: HMPREF4655_20536

2. 4-amino-4-deoxychorismate pyruvate-lyase, EC 4.1.3.38
   H(+) + pyruvate + 4-aminobenzoate ⇌ 4-amino-4-deoxychorismate(1-)  (intracellular)
   Genes: HMPREF4655_20536

3. Tetrahydrofolyl-[Glu](n):L-glutamate gamma-ligase (ADP-forming), EC 6.3.2.17
   Tetrahydrofolyl-[Glu](n) + ATP + L-glutamate ⇌ Tetrahydrofolyl-[Glu](n) + ADP + phosphate  (intracellular)
   Genes: HMPREF4655_20166

4. Tetrahydrofolate:L-glutamate gamma-ligase (ADP-forming), EC 6.3.2.17
   ATP + (6S)-5,6,7,8-tetrahydrofolate + L-glutamate ⇌ a tetrahydrofolate-glutamate + ADP + phosphate  (intracellular)
   Genes: HMPREF4655_20166

5. 7,8-dihydropteroate:L-glutamate ligase (ADP-forming), EC 6.3.2.12, 6.3.2.17
   H(+) + dihydrofolate(2-) + ADP + phosphate ⇌ ATP + L-glutamate + 7,8-dihydropteroate  (intracellular)
   Genes: HMPREF4655_20166

6. 2-amino-4-hydroxy-6-hydroxymethyl-7,8-dihydropteridine-diphosphate:4-aminobenzoate 2-amino-4-hydroxydihydropteridine-6-methenyltransferase, EC 2.5.1.15
   2-Amino-4-hydroxy-6-hydroxymethyl-7,8-dihydropteridine diphosphate + 4-aminobenzoate ⇌ diphosphate(3-) + 7,8-dihydropteroate  (intracellular)
   Genes: HMPREF4655_21423

7. 2-amino-4-hydroxy-6-hydroxymethyl-7,8-dihydropteridine:4-aminobenzoate 2-amino-4-hydroxydihydropteridine-6-methenyltransferase, EC 2.5.1.15
   H2O + 7,8-dihydropteroate ⇌ 4-aminobenzoate + 2-amino-6-(hydroxymethyl)-7,8-dihydropteridin-4-ol  (intracellular)
   Genes: HMPREF4655_21423

8. ATP:2-amino-4-hydroxy-6-hydroxymethyl-7,8-dihydropteridine 6'-pyrophosphotransferase, EC 2.7.6.3
   H(+) + 2-Amino-4-hydroxy-6-hydroxymethyl-7,8-dihydropteridine diphosphate + AMP ⇌ ATP + 2-amino-6-(hydroxymethyl)-7,8-dihydropteridin-4-ol  (intracellular)
   Genes: HMPREF4655_20656

9. 2-amino-4-hydroxy-6-(D-erythro-1,2,3-trihydroxypropyl)-7,8-dihydropteridine glycolaldehyde-lyase, EC 4.1.2.25
   7,8-dihydroneopterin ⇌ glycolaldehyde + 2-amino-6-(hydroxymethyl)-7,8-dihydropteridin-4-ol  (intracellular)
   Genes: HMPREF4655_20107

10. GTP 8,9-lyase (cyclic pyranopterin monophosphate-forming), EC 4.1.99.18
   H2O + GTP ⇌ diphosphate(3-) + cyclic pyranopterin monophosphate hydrate  (intracellular)
   Genes: HMPREF4655_20801

11. R09395
   cyclic pyranopterin monophosphate hydrate + 2 a sulfur acceptor ⇌ Molybdopterin  (intracellular)
   Genes: HMPREF4655_20799

12. GTP 8,9-hydrolase, EC 3.5.4.16
   H(+) + H2O + GTP ⇌ Formamidopyrimidine nucleoside triphosphate  (intracellular)
   Genes: HMPREF4655_21161

13. formamidopyrimidine nucleoside triphosphate amidohydrolase, EC 3.5.4.16
   H2O + Formamidopyrimidine nucleoside triphosphate ⇌ 2 H(+) + formate + triaminopyrimidine triphosphate  (intracellular)
   Genes: HMPREF4655_21161

14. 2,5-Diaminopyrimidine nucleoside triphosphate mutase, EC 3.5.4.16
   H(+) + triaminopyrimidine triphosphate ⇌ 2,5-Diamino-6-(5'-triphosphoryl-3',4'-trihydroxy-2'-oxopentyl)- amino-4-oxopyrimidine  (intracellular)
   Genes: HMPREF4655_21161

15. 2-Amino-4-hydroxy-6-(erythro-1,2,3-trihydroxypropyl) dihydropteridine triphosphate hydrolase, EC 3.5.4.16
   H(+) + H2O + 7,8-dihydroneopterin 3'-triphosphate(4-) ⇌ 2,5-Diamino-6-(5'-triphosphoryl-3',4'-trihydroxy-2'-oxopentyl)- amino-4-oxopyrimidine  (intracellular)
   Genes: HMPREF4655_21161

16. 7-carboxy-7-carbaguanine:ammonia ligase (ADP-forming), EC 6.3.4.20
   H(+) + H2O + 7-cyano-7-deazaguanine + ADP + phosphate ⇌ NH4(+) + ATP + 7-carboxy-7-deazaguanine  (intracellular)
   Genes: HMPREF4655_20960

17. 7-aminomethyl-7-carbaguanine:NADP+ oxidoreductase, EC 1.7.1.13
   3 H(+) + 7-cyano-7-deazaguanine + 2 NADPH ⇌ 7-ammoniomethyl-7-deazaguanine + 2 NADP(+)  (intracellular)
   Genes: HMPREF4655_20005

18. 2-amino-4-hydroxy-6-(erythro-1,2,3-trihydroxypropyl) dihydropteridine triphosphate lyase, EC 4.2.3.12
   H(+) + triphosphate(4-) + 6-pyruvoyl-5,6,7,8-tetrahydropterin ⇌ H(+) + 7,8-dihydroneopterin 3'-triphosphate(4-)  (intracellular)
   Genes: HMPREF4655_21165

19. 7,8-dihydroneopterin 3'-triphosphate acetaldehyde-lyase (6-carboxy-5,6,7,8-tetrahydropterin and triphosphate-forming), EC 4.1.2.50
   H(+) + H2O + 7,8-dihydroneopterin 3'-triphosphate(4-) ⇌ 2 H(+) + 6-carboxy-5,6,7,8-tetrahydropterin + triphosphate(4-) + acetaldehyde  (intracellular)
   Genes: HMPREF4655_21165